One carbon pool by folate in Streptomyces albus
Subsystem of KBase model GCF_000827005.1, a genome-scale metabolic model of Streptomyces albus. It holds 7 reactions and 8 genes.
The model file names no subsystems; reactions are grouped by the subsystem or pathway that their identifiers have in BiGG, VMH, KEGG or MetaCyc, so a group may be only a fragment of its pathway.

1. 5-methyltetrahydrofolate:NADP+ oxidoreductase, EC 1.5.1.20
   NADP + 5-Methyltetrahydrofolate <-> NADPH + H+ + 5-10-Methylenetetrahydrofolate  (cytosol)
   Genes: SLNWT_RS26620

2. 5,10-methylenetetrahydrofolate:NADP+ oxidoreductase, EC 1.5.1.5
   NADP + 5-10-Methylenetetrahydrofolate <-> NADPH + 5-10-Methenyltetrahydrofolate  (cytosol)
   Genes: SLNWT_RS21840

3. 5,10-Methenyltetrahydrofolate 5-hydrolase(decyclizing), EC 3.5.4.9
   H2O + 5-10-Methenyltetrahydrofolate <-> H+ + 10-Formyltetrahydrofolate  (cytosol)
   Genes: SLNWT_RS21840

4. 5-methyltetrahydrofolate:NAD+ oxidoreductase, EC 1.5.1.20
   NAD + 5-Methyltetrahydrofolate <-> NADH + H+ + 5-10-Methylenetetrahydrofolate  (cytosol)
   Genes: SLNWT_RS26620

5. 5-Formyltetrahydrofolate cyclo-ligase (ADP-forming), EC 6.3.3.2
   ATP + 5-Formyltetrahydrofolate -> ADP + Phosphate + 5-10-Methenyltetrahydrofolate  (cytosol)
   Genes: SLNWT_RS20175

6. 5,6,7,8-Tetrahydrofolate:NADP+ oxidoreductase, EC 1.5.1.3
   NADP + Tetrahydrofolate <-> NADPH + H+ + Dihydrofolate  (cytosol)
   Genes: SLNWT_RS15980 and SLNWT_RS02630 and SLNWT_RS16375 and SLNWT_RS12905 and SLNWT_RS03410

7. Dihydrofolate:NADP+ oxidoreductase, EC 1.5.1.3
   NADP + Dihydrofolate <-> NADPH + H+ + Folate  (cytosol)
   Genes: SLNWT_RS15980 and SLNWT_RS02630 and SLNWT_RS16375 and SLNWT_RS12905 and SLNWT_RS03410

Genes: SLNWT_RS26620, SLNWT_RS21840, SLNWT_RS20175, SLNWT_RS15980, SLNWT_RS02630, SLNWT_RS16375, SLNWT_RS12905, SLNWT_RS03410